# Alanine, aspartate and glutamate metabolism - Leptolyngbya sp. 7M
KEGG pathway lept00250
Organism: Leptolyngbya sp. 7M (Prokaryotes > Bacteria > Cyanobacteriota > Leptolyngbya)
Derived from the reference map by orthology, which does not show that the pathway is active here.
Only part of this genome's gene assignments is listed here.
Class: Metabolism > Amino acid metabolism

Reactions:
* L-Glutamate => L-Glutamine. ATP + L-Glutamate + Ammonia <=> ADP + Orthophosphate + L-Glutamine (R00253, EC 6.3.1.2). Catalysed by glutamine synthetase: glnA (JVX88_10680).
* L-Glutamine => Ammonia + L-Glutamate. L-Glutamine + H2O <=> L-Glutamate + Ammonia (R00256, EC 3.5.1.2, 6.3.5.5). Catalysed by glutaminase: glsA (JVX88_18955); carbamoyl-phosphate synthase large subunit: carB (JVX88_11415); carbamoyl-phosphate synthase small subunit: carA (JVX88_04885); phosphoribosylformylglycinamidine synthase subunit PurQ / glutaminase: purQ (JVX88_10870).
* L-Glutamine => Carbamoyl phosphate. 2 ATP + L-Glutamine + HCO3- + H2O <=> 2 ADP + Orthophosphate + L-Glutamate + Carbamoyl phosphate (R00575, EC 6.3.5.5). Catalysed by carbamoyl-phosphate synthase large subunit: carB; carbamoyl-phosphate synthase small subunit: carA.
* L-Glutamine => 5-Phosphoribosylamine. 5-Phosphoribosylamine + Diphosphate + L-Glutamate <=> L-Glutamine + 5-Phospho-alpha-D-ribose 1-diphosphate + H2O (R01072, EC 2.4.2.14). Catalysed by amidophosphoribosyltransferase: purF (JVX88_03480).
* (S)-1-Pyrroline-5-carboxylate <=> L-Glutamate. (S)-1-Pyrroline-5-carboxylate + NAD+ + 2 H2O <=> L-Glutamate + NADH + H+ (R00707, EC 1.2.1.88). Catalysed by 1-pyrroline-5-carboxylate dehydrogenase: pruA (JVX88_06395).
* (S)-1-Pyrroline-5-carboxylate <=> L-Glutamate. (S)-1-Pyrroline-5-carboxylate + NADP+ + 2 H2O <=> L-Glutamate + NADPH + H+ (R00708, EC 1.2.1.88). Catalysed by 1-pyrroline-5-carboxylate dehydrogenase: pruA.
* L-Asparagine => L-Aspartate. L-Asparagine + H2O <=> L-Aspartate + Ammonia (R00485, EC 3.5.1.1). Catalysed by L-asparaginase / beta-aspartyl-peptidase: JVX88_23350.
* N-Acetyl-L-aspartate => L-Aspartate. N-Acetyl-L-aspartate + H2O <=> Acetate + L-Aspartate (R00488, EC 3.5.1.15). Catalysed by aspartoacylase: JVX88_15425.
* L-Aspartate <=> L-Asparagine. ATP + L-Aspartate + L-Glutamine + H2O <=> AMP + Diphosphate + L-Asparagine + L-Glutamate (R00578, EC 6.3.5.4). Catalysed by asparagine synthase (glutamine-hydrolysing): asnB (JVX88_07090), asnB (JVX88_07920).
* N6-(1,2-Dicarboxyethyl)-AMP => Fumarate. N6-(1,2-Dicarboxyethyl)-AMP <=> Fumarate + AMP (R01083, EC 4.3.2.2). Catalysed by adenylosuccinate lyase: purB (JVX88_00160).
